One subsystem of SRR9220657.asm1 (Gibbons-Lab/2021_microbiome_course_data), a genome-scale metabolic model of an organism or community that the file does not name: 4 reactions and 6 genes.
The model file names no subsystems; reactions are grouped by the subsystem or pathway that their identifiers have in BiGG, VMH, KEGG or MetaCyc, so a group may be only a fragment of its pathway.

1. Selenate adenylyltransferase, EC 2.7.7.4
   ATP + H+ + Selenate -> Adenylylselenate + Diphosphate  (cytosol)
   Genes: k141_88_249 or (k141_88_247 and k141_88_248)

2. Adenylyl-selenate kinase, EC 2.7.1.25
   Adenylylselenate + ATP -> 3'-Phosphoadenylylselenate + ADP + H+  (cytosol)
   Genes: k141_88_249 or (k141_88_247 and k141_88_248)

3. O3-Acetyl-L-serine acetate-lyase (adding hydrogen sulfide), cytosol, EC 2.5.1.47
   O-Acetyl-L-serine + Selenide -> Acetate + Selenocysteine  (cytosol)
   Genes: k141_10_79 or k141_10_85

4. Selenocysteine lyase (nadph)
   Nicotinamide adenine dinucleotide phosphate - reduced + Selenocysteine -> L-Alanine + Nicotinamide adenine dinucleotide phosphate + Selenide  (cytosol)
   Genes: k141_183_69

Subsystem: Selenoamino acid metabolism